Glycine and Serine Metabolism in an organism or community that the file does not name
Subsystem of SRR9205718.asm1 (Gibbons-Lab/2021_microbiome_course_data), a genome-scale metabolic model of an organism or community that the file does not name. It holds 14 reactions and 19 genes.
The model file names no subsystems; reactions are grouped by the subsystem or pathway that their identifiers have in BiGG, VMH, KEGG or MetaCyc, so a group may be only a fragment of its pathway.

1. (S)-alpha-hydroxyglutarate dehydrogenase, EC 1.1.1.272, 1.1.1.399
   (S)-2-Hydroxyglutarate + NAD+ <-> 2-Oxoglutarate + H+ + NADH  (cytosol)
   Genes: k141_164_333

2. D-serine dehydrogenase
   NADP+ + D-Serine <-> 2-Aminomalonate semialdehyde + H+ + NADPH  (cytosol)
   Genes: k141_34_31

3. L-serine dehydrogenase, EC 1.1.1.276
   NADP+ + L-Serine <-> 2-Aminomalonate semialdehyde + H+ + NADPH  (cytosol)
   Genes: k141_34_31

4. Glycerate kinase, EC 2.7.1.165, 2.7.1.31
   ATP + (R)-Glycerate -> D-Glycerate 2-phosphate + ADP + H+  (cytosol)
   Genes: k141_16_369

5. Homoserine dehydrogenase  NADH   irreversible, EC 1.1.1.3
   L-Aspartate 4-semialdehyde + H+ + NADH -> L-Homoserine + NAD+  (cytosol)
   Genes: k141_158_6

6. Phosphoglycerate dehydrogenase, EC 1.1.1.95
   3-Phospho-D-glycerate + NAD+ -> 3-Phosphohydroxypyruvate + H+ + NADH  (cytosol)
   Genes: k141_164_279 or k141_164_333 or k141_37_31 or k141_93_119 or (k141_164_333 and k141_93_119)

7. Phosphoserine transaminase, EC 2.6.1.52
   3-Phosphohydroxypyruvate + L-Glutamate -> 2-Oxoglutarate + O-Phospho-L-serine  (cytosol)
   Genes: k141_164_280 or k141_43_24

8. Phosphoserine phosphatase (L-serine), EC 3.1.3.3
   H2O + O-Phospho-L-serine -> Phosphate + L-Serine  (cytosol)
   Genes: k141_131_87

9. Glycine hydroxymethyltransferase, reversible, EC 2.1.2.1
   L-Serine + 5,6,7,8-Tetrahydrofolate <-> Glycine + H2O + 5,10-Methylenetetrahydrofolate  (cytosol)
   Genes: k141_122_347

10. Glycine C-acetyltransferase, EC 2.3.1.29, 2.3.1.37
   Acetyl-CoA + Glycine <-> L-2-Amino-3-oxobutanoate + CoA  (cytosol)
   Genes: k141_41_15

11. L-serine deaminase, EC 4.3.1.15, 4.3.1.17, 4.3.1.19
   L-Serine -> Ammonium + Pyruvate  (cytosol)
   Genes: k141_155_86 or k141_24_4

12. Sarcosine oxidase, EC 1.5.3.1
   H2O + O2 + Sarcosine -> Formaldehyde + Glycine + Hydrogen peroxide  (cytosol)
   Genes: k141_40_308

13. D-serine deaminase, EC 4.3.1.18
   D-Serine -> Ammonium + Pyruvate  (cytosol)
   Genes: k141_155_86

14. L-threonine dehydrogenase, EC 1.1.1.103
   NAD+ + L-Threonine -> L-2-Amino-3-oxobutanoate + H+ + NADH  (cytosol)
   Genes: k141_41_14 or k141_63_18 or k141_67_281 or k141_67_99

Genes: k141_164_333, k141_34_31, k141_122_347, k141_41_15, k141_16_369, k141_158_6, k141_164_279, k141_37_31, k141_93_119, k141_164_280, k141_43_24, k141_131_87, k141_40_308, k141_155_86, k141_24_4, k141_41_14, k141_63_18, k141_67_281, k141_67_99